Calvin-Benson cycle in Arabidopsis thaliana
Subsystem of Arnold2014_fum2_Cold_Loopless_100220 (HAHerrmann/FluxSamplingCol0Fum2), a genome-scale metabolic model of Arabidopsis thaliana. It holds 5 reactions and 19 genes.

reaction | equation | compartment | EC | gene rule | PMID
SBPA_h: SBP aldolase | Dihydroxyacetone phosphate + Erythrose 4-phosphate => Sedoheptulose 1,7-bisphosphate | chloroplast | 4.1.2.13 | 4*(PDE345 [AT2G01140] or FBA5 [AT4G26530] or FBA8 [AT3G52930] or FBA2 [AT4G38970] or FBA4 [AT5G03690] or FBA1 [AT2G21330]) | -
SBPase_h | Sedoheptulose 1,7-bisphosphate + H2O, water => Orthophosphate + Sedoheptulose 7-phosphate | chloroplast | 3.1.3.37 | 2*(SBPASE [AT3G55800]) | -
Ru5PK_h: Ru5P kinase | Adenosine triphosphate + Ribulose 5-phosphate => Ribulose 1,5-bisphosphate + Adenosine diphosphate + H+, proton | chloroplast | 2.7.1.19 | 2*(PRK [AT1G32060]) | -
GAPDH1_h: GAP dehydrogenase | Nicotinamide adenine dinucleotide phosphate - reduced + H+, proton + 3-Phospho-D-glyceroyl phosphate => Orthophosphate + Glyceraldehyde 3-phosphate + Nicotinamide adenine dinucleotide phosphate | chloroplast | 1.2.1.13 | 4*(GAPA [AT3G26650] or GAPA-2 [AT1G12900]) or (2*(GAPA [AT3G26650] or GAPA-2 [AT1G12900]) and 2*(GAPB [AT1G42970])) | 20516587
RBC_h: RuBisCO | CO2, carbon dioxide + H2O, water + Ribulose 1,5-bisphosphate => 2 3-Phosphoglycerate + 2 H+, proton | chloroplast | 4.1.1.39 | 8*(rbcL [ATCG00490]) and 8*(RBCS1B [AT5G38430] or RBCS2B [AT5G38420] or RBCS1A [AT1G67090] or RBCS3B [AT5G38410]) | -

Genes: 8*, rbcL, RBCS1B, RBCS2B, RBCS1A, RBCS3B, 4*, GAPA, GAPA-2, 2*, GAPB, PDE345, FBA5, FBA8, FBA2, FBA4, FBA1, SBPASE, PRK